Metabolic pathways - Burkholderia sp. CCGE1001 (part 2 of 10)
KEGG pathway bug01100
Organism: Burkholderia sp. CCGE1001 (Prokaryotes > Bacteria > Betaproteobacteria > Burkholderia)
Genes are placed on KEGG's reference pathway by orthology. The organism may not use every step.

Citrate cycle (TCA cycle, Krebs cycle) (module M00009, complete in this genome):
(2) Citrate <=> Isocitrate. Citrate <=> cis-Aconitate + H2O (R01325, EC 4.2.1.3). Catalysed by aconitate hydratase A / 2-methylisocitrate dehydratase: BC1001_4880. Then: Isocitrate <=> cis-Aconitate + H2O (R01900, EC 4.2.1.3). Catalysed by aconitate hydratase A / 2-methylisocitrate dehydratase: BC1001_4880. Alternatively: Citrate <=> Isocitrate (R01324, EC 4.2.1.3). Catalysed by aconitate hydratase A / 2-methylisocitrate dehydratase: BC1001_4880.
(3) Isocitrate <=> 2-Oxoglutarate. Isocitrate + NADP+ <=> Oxalosuccinate + NADPH + H+ (R01899, EC 1.1.1.42). Catalysed by isocitrate dehydrogenase: BC1001_2820, BC1001_4557. Then: Oxalosuccinate <=> 2-Oxoglutarate + CO2 (R00268, EC 1.1.1.42). Catalysed by isocitrate dehydrogenase: BC1001_2820, BC1001_4557. Alternatively: Isocitrate + NADP+ <=> 2-Oxoglutarate + CO2 + NADPH + H+ (R00267, EC 1.1.1.42). Catalysed by isocitrate dehydrogenase: BC1001_2820, BC1001_4557.
(4) 2-Oxoglutarate + Enzyme N6-(lipoyl)lysine => [Dihydrolipoyllysine-residue succinyltransferase] S-succinyldihydrolipoyllysine. 2-Oxoglutarate + Thiamin diphosphate <=> 3-Carboxy-1-hydroxypropyl-ThPP + CO2 (R00621, EC 1.2.4.2). Catalysed by 2-oxoglutarate dehydrogenase E1 component: BC1001_1390, BC1001_4352. Then: 3-Carboxy-1-hydroxypropyl-ThPP + Enzyme N6-(lipoyl)lysine <=> [Dihydrolipoyllysine-residue succinyltransferase] S-succinyldihydrolipoyllysine + Thiamin diphosphate (R03316, EC 1.2.4.2). Catalysed by 2-oxoglutarate dehydrogenase E1 component: BC1001_1390, BC1001_4352. Alternatively: 2-Oxoglutarate + Enzyme N6-(lipoyl)lysine <=> [Dihydrolipoyllysine-residue succinyltransferase] S-succinyldihydrolipoyllysine + CO2 (R01700, EC 1.2.4.2). Catalysed by 2-oxoglutarate dehydrogenase E1 component: BC1001_1390, BC1001_4352.
(5) [Dihydrolipoyllysine-residue succinyltransferase] S-succinyldihydrolipoyllysine => Succinyl-CoA + Enzyme N6-(dihydrolipoyl)lysine. Succinyl-CoA + Enzyme N6-(dihydrolipoyl)lysine <=> CoA + [Dihydrolipoyllysine-residue succinyltransferase] S-succinyldihydrolipoyllysine (R02570, EC 2.3.1.61). Catalysed by 2-oxoglutarate dehydrogenase E2 component (dihydrolipoamide succinyltransferase): BC1001_1391.
(6) Enzyme N6-(dihydrolipoyl)lysine <=> Enzyme N6-(lipoyl)lysine. Enzyme N6-(dihydrolipoyl)lysine + NAD+ <=> Enzyme N6-(lipoyl)lysine + NADH + H+ (R07618, EC 1.8.1.4). Catalysed by dihydrolipoyl dehydrogenase: BC1001_1392, BC1001_2302.
(7) Succinyl-CoA <=> Succinate. ATP + Succinate + CoA <=> ADP + Orthophosphate + Succinyl-CoA (R00405, EC 6.2.1.5). Catalysed by succinyl-CoA synthetase alpha subunit: BC1001_2939; succinyl-CoA synthetase beta subunit: BC1001_2940.
(8) Succinate <=> Fumarate. Quinone + Succinate <=> Hydroquinone + Fumarate (R02164, EC 1.3.5.1). Catalysed by succinate dehydrogenase flavoprotein subunit: BC1001_4889, BC1001_4976; succinate dehydrogenase iron-sulfur subunit: BC1001_4890, BC1001_4975; succinate dehydrogenase cytochrome b subunit: BC1001_4887, BC1001_4978; succinate dehydrogenase membrane anchor subunit: BC1001_4888, BC1001_4977.
(9) Fumarate <=> (S)-Malate. (S)-Malate <=> Fumarate + H2O (R01082, EC 4.2.1.2). Catalysed by fumarate hydratase, class I: BC1001_1155; fumarate hydratase, class II: BC1001_2583.
(10) (S)-Malate <=> Oxaloacetate. (S)-Malate + NAD+ <=> Oxaloacetate + NADH + H+ (R00342, EC 1.1.1.37). Catalysed by malate dehydrogenase: BC1001_4885.

Valine/isoleucine biosynthesis, pyruvate => valine / 2-oxobutanoate => isoleucine (module M00019, complete in this genome):
(1) Pyruvate <=> (S)-2-Acetolactate. (S)-2-Acetolactate + CO2 <=> 2 Pyruvate (R00226, EC 2.2.1.6). Catalysed by acetolactate synthase I/II/III large subunit: BC1001_0960, BC1001_1068, BC1001_3501, BC1001_4728, BC1001_5992, ilvB (BC1001_PA6166); acetolactate synthase I/III small subunit: BC1001_1069.
(2) (S)-2-Acetolactate <=> 3-Hydroxy-3-methyl-2-oxobutanoic acid (R05071, EC 1.1.1.86). Catalysed by ketol-acid reductoisomerase: BC1001_1070.
(3) 3-Hydroxy-3-methyl-2-oxobutanoic acid => (R)-2,3-Dihydroxy-3-methylbutanoate. (R)-2,3-Dihydroxy-3-methylbutanoate + NADP+ <=> 3-Hydroxy-3-methyl-2-oxobutanoic acid + NADPH + H+ (R04440, EC 1.1.1.86). Catalysed by ketol-acid reductoisomerase: BC1001_1070.
Alternative to steps 2-3: (S)-2-Acetolactate => (R)-2,3-Dihydroxy-3-methylbutanoate. (R)-2,3-Dihydroxy-3-methylbutanoate + NADP+ <=> (S)-2-Acetolactate + NADPH + H+ (R04439, EC 1.1.1.86). Catalysed by ketol-acid reductoisomerase: BC1001_1070.
(4) (R)-2,3-Dihydroxy-3-methylbutanoate <=> 3-Methyl-2-oxobutanoic acid. (R)-2,3-Dihydroxy-3-methylbutanoate <=> 3-Methyl-2-oxobutanoic acid + H2O (R04441, EC 4.2.1.9). Catalysed by dihydroxy-acid dehydratase: BC1001_0748, BC1001_5591.
(5) 3-Methyl-2-oxobutanoic acid <=> L-Valine. L-Valine + 2-Oxoglutarate <=> 3-Methyl-2-oxobutanoic acid + L-Glutamate (R01214, EC 2.6.1.42). Catalysed by branched-chain amino acid aminotransferase: BC1001_2928.
(6) New starting compound: 2-Oxobutanoate <=> (S)-2-Aceto-2-hydroxybutanoate. Pyruvate + 2-Oxobutanoate <=> (S)-2-Aceto-2-hydroxybutanoate + CO2 (R08648, EC 2.2.1.6). Catalysed by acetolactate synthase I/II/III large subunit: BC1001_0960, BC1001_1068, BC1001_3501, BC1001_4728, BC1001_5992, ilvB; acetolactate synthase I/III small subunit: BC1001_1069.
(7) (S)-2-Aceto-2-hydroxybutanoate <=> (R)-3-Hydroxy-3-methyl-2-oxopentanoate (R05069, EC 1.1.1.86). Catalysed by ketol-acid reductoisomerase: BC1001_1070.
(8) (R)-3-Hydroxy-3-methyl-2-oxopentanoate => (R)-2,3-Dihydroxy-3-methylpentanoate. (R)-2,3-Dihydroxy-3-methylpentanoate + NADP+ <=> (R)-3-Hydroxy-3-methyl-2-oxopentanoate + NADPH + H+ (R05068, EC 1.1.1.86). Catalysed by ketol-acid reductoisomerase: BC1001_1070.
(9) (R)-2,3-Dihydroxy-3-methylpentanoate <=> (S)-3-Methyl-2-oxopentanoic acid. (R)-2,3-Dihydroxy-3-methylpentanoate <=> (S)-3-Methyl-2-oxopentanoic acid + H2O (R05070, EC 4.2.1.9). Catalysed by dihydroxy-acid dehydratase: BC1001_0748, BC1001_5591.
(10) (S)-3-Methyl-2-oxopentanoic acid <=> L-Isoleucine. L-Isoleucine + 2-Oxoglutarate <=> (S)-3-Methyl-2-oxopentanoic acid + L-Glutamate (R02199, EC 2.6.1.42). Catalysed by branched-chain amino acid aminotransferase: BC1001_2928.

Heme biosynthesis, plants and bacteria, glutamate => heme (module M00121, complete in this genome):
(1) L-Glutamate <=> L-Glutamyl-tRNA(Glu). tRNA(Glu) + L-Glutamate + ATP <=> L-Glutamyl-tRNA(Glu) + Diphosphate + AMP (R05578, EC 6.1.1.17). Catalysed by glutamyl-tRNA synthetase: BC1001_2203.
(2) L-Glutamyl-tRNA(Glu) <=> (S)-4-Amino-5-oxopentanoate. L-Glutamyl-tRNA(Glu) + NADPH + H+ <=> (S)-4-Amino-5-oxopentanoate + tRNA(Glu) + NADP+ (R04109, EC 1.2.1.70). Catalysed by glutamyl-tRNA reductase: BC1001_3160.
(3) (S)-4-Amino-5-oxopentanoate <=> 5-Aminolevulinate. 5-Aminolevulinate <=> (S)-4-Amino-5-oxopentanoate (R02272, EC 5.4.3.8). Catalysed by glutamate-1-semialdehyde 2,1-aminomutase: BC1001_2719.
(4) 5-Aminolevulinate <=> Porphobilinogen. 2 5-Aminolevulinate <=> Porphobilinogen + 2 H2O (R00036, EC 4.2.1.24). Catalysed by porphobilinogen synthase: BC1001_3251.
(5) Porphobilinogen <=> Hydroxymethylbilane. 4 Porphobilinogen + H2O <=> Hydroxymethylbilane + 4 Ammonia (R00084, EC 2.5.1.61). Catalysed by hydroxymethylbilane synthase: BC1001_0821.
(6) Hydroxymethylbilane <=> Uroporphyrinogen III. Hydroxymethylbilane <=> Uroporphyrinogen III + H2O (R03165, EC 4.2.1.75). Catalysed by uroporphyrinogen III methyltransferase / synthase: BC1001_0822.
(7) Uroporphyrinogen III <=> Coproporphyrinogen III. Uroporphyrinogen III <=> Coproporphyrinogen III + 4 CO2 (R03197, EC 4.1.1.37). Catalysed by uroporphyrinogen decarboxylase: BC1001_3516.
(8) Coproporphyrinogen III <=> Protoporphyrinogen IX. Coproporphyrinogen III + Oxygen <=> Protoporphyrinogen IX + 2 CO2 + 2 H2O (R03220, EC 1.3.3.3). Catalysed by coproporphyrinogen III oxidase: BC1001_1038. Alternatively: Coproporphyrinogen III + 2 S-Adenosyl-L-methionine <=> Protoporphyrinogen IX + 2 CO2 + 2 L-Methionine + 2 5'-Deoxyadenosine (R06895, EC 1.3.98.3). Catalysed by oxygen-independent coproporphyrinogen III oxidase: BC1001_2739.
(9) Protoporphyrinogen IX <=> Protoporphyrin. Protoporphyrinogen IX + 3 Acceptor <=> Protoporphyrin + 3 Reduced acceptor (R12605, EC 1.3.99.-). Catalysed by protoporphyrinogen IX oxidase: BC1001_3019.
(10) Protoporphyrin <=> Heme. Protoporphyrin + Fe2+ <=> Heme + 2 H+ (R00310, EC 4.98.1.1). Catalysed by protoporphyrin/coproporphyrin ferrochelatase: BC1001_0447.

Histidine biosynthesis, PRPP => histidine (module M00026, complete in this genome):
(1) 5-Phospho-alpha-D-ribose 1-diphosphate <=> 1-(5-Phospho-D-ribosyl)-ATP. 1-(5-Phospho-D-ribosyl)-ATP + Diphosphate <=> ATP + 5-Phospho-alpha-D-ribose 1-diphosphate (R01071, EC 2.4.2.17). Catalysed by ATP phosphoribosyltransferase: BC1001_3200, hisG (BC1001_PA6370); ATP phosphoribosyltransferase regulatory subunit: BC1001_2244, hisZ (BC1001_PA6369).
(2) 1-(5-Phospho-D-ribosyl)-ATP <=> Phosphoribosyl-AMP. 1-(5-Phospho-D-ribosyl)-ATP + H2O <=> Phosphoribosyl-AMP + Diphosphate (R04035, EC 3.6.1.31). Catalysed by phosphoribosyl-ATP pyrophosphohydrolase: BC1001_3191.
(3) Phosphoribosyl-AMP <=> 5-(5-Phospho-D-ribosylaminoformimino)-1-(5-phosphoribosyl)-imidazole-4-carboxamide. Phosphoribosyl-AMP + H2O <=> 5-(5-Phospho-D-ribosylaminoformimino)-1-(5-phosphoribosyl)-imidazole-4-carboxamide (R04037, EC 3.5.4.19). Catalysed by phosphoribosyl-AMP cyclohydrolase: BC1001_3192.
(4) 5-(5-Phospho-D-ribosylaminoformimino)-1-(5-phosphoribosyl)-imidazole-4-carboxamide <=> N-(5'-Phospho-D-1'-ribulosylformimino)-5-amino-1-(5''-phospho-D-ribosyl)-4-imidazolecarboxamide (R04640, EC 5.3.1.16). Catalysed by phosphoribosylformimino-5-aminoimidazole carboxamide ribotide isomerase: BC1001_3194, BC1001_3970.
(5) N-(5'-Phospho-D-1'-ribulosylformimino)-5-amino-1-(5''-phospho-D-ribosyl)-4-imidazolecarboxamide <=> D-erythro-1-(Imidazol-4-yl)glycerol 3-phosphate. N-(5'-Phospho-D-1'-ribulosylformimino)-5-amino-1-(5''-phospho-D-ribosyl)-4-imidazolecarboxamide + L-Glutamine <=> D-erythro-1-(Imidazol-4-yl)glycerol 3-phosphate + 1-(5'-Phosphoribosyl)-5-amino-4-imidazolecarboxamide + L-Glutamate (R04558, EC 4.3.2.10). Catalysed by imidazole glycerol-phosphate synthase subunit HisF: BC1001_3193; imidazole glycerol-phosphate synthase subunit HisH: BC1001_3195.
(6) D-erythro-1-(Imidazol-4-yl)glycerol 3-phosphate <=> 3-(Imidazol-4-yl)-2-oxopropyl phosphate. D-erythro-1-(Imidazol-4-yl)glycerol 3-phosphate <=> 3-(Imidazol-4-yl)-2-oxopropyl phosphate + H2O (R03457, EC 4.2.1.19). Catalysed by imidazoleglycerol-phosphate dehydratase: BC1001_3197.
(7) 3-(Imidazol-4-yl)-2-oxopropyl phosphate <=> L-Histidinol phosphate. L-Histidinol phosphate + 2-Oxoglutarate <=> 3-(Imidazol-4-yl)-2-oxopropyl phosphate + L-Glutamate (R03243, EC 2.6.1.9). Catalysed by histidinol-phosphate aminotransferase: BC1001_0297, BC1001_2635, BC1001_3198.
(8) L-Histidinol phosphate <=> L-Histidinol. L-Histidinol phosphate + H2O <=> L-Histidinol + Orthophosphate (R03013, EC 3.1.3.15). Catalysed by histidinol-phosphatase: BC1001_0233, BC1001_0459.
(9) L-Histidinol <=> L-Histidinal. L-Histidinol + NAD+ <=> L-Histidinal + NADH + H+ (R03012, EC 1.1.1.23). Catalysed by histidinol dehydrogenase: BC1001_3199.
(10) L-Histidinal <=> L-Histidine. L-Histidinal + H2O + NAD+ <=> L-Histidine + NADH + H+ (R01163, EC 1.1.1.23). Catalysed by histidinol dehydrogenase: BC1001_3199.

Lysine biosynthesis, succinyl-DAP pathway, aspartate => lysine (module M00016, complete in this genome):
(1) L-Aspartate <=> 4-Phospho-L-aspartate. ATP + L-Aspartate <=> ADP + 4-Phospho-L-aspartate (R00480, EC 2.7.2.4). Catalysed by aspartate kinase: BC1001_2220.
(2) 4-Phospho-L-aspartate <=> L-Aspartate 4-semialdehyde. L-Aspartate 4-semialdehyde + Orthophosphate + NADP+ <=> 4-Phospho-L-aspartate + NADPH + H+ (R02291, EC 1.2.1.11). Catalysed by aspartate-semialdehyde dehydrogenase: BC1001_4900.
(3) L-Aspartate 4-semialdehyde <=> (2S,4S)-4-Hydroxy-2,3,4,5-tetrahydrodipicolinate. L-Aspartate 4-semialdehyde + Pyruvate <=> (2S,4S)-4-Hydroxy-2,3,4,5-tetrahydrodipicolinate + H2O (R10147, EC 4.3.3.7). Catalysed by 4-hydroxy-tetrahydrodipicolinate synthase: BC1001_1194, BC1001_2261, BC1001_5038, BC1001_5287.
(4) (2S,4S)-4-Hydroxy-2,3,4,5-tetrahydrodipicolinate <=> 2,3,4,5-Tetrahydrodipicolinate. 2,3,4,5-Tetrahydrodipicolinate + NAD+ + H2O <=> (2S,4S)-4-Hydroxy-2,3,4,5-tetrahydrodipicolinate + NADH + H+ (R04198, EC 1.17.1.8). Catalysed by 4-hydroxy-tetrahydrodipicolinate reductase: BC1001_3026. Alternatively: 2,3,4,5-Tetrahydrodipicolinate + NADP+ + H2O <=> (2S,4S)-4-Hydroxy-2,3,4,5-tetrahydrodipicolinate + NADPH + H+ (R04199, EC 1.17.1.8). Catalysed by 4-hydroxy-tetrahydrodipicolinate reductase: BC1001_3026.
(5) 2,3,4,5-Tetrahydrodipicolinate <=> N-Succinyl-2-L-amino-6-oxoheptanedioate. Succinyl-CoA + 2,3,4,5-Tetrahydrodipicolinate + H2O <=> CoA + N-Succinyl-2-L-amino-6-oxoheptanedioate (R04365, EC 2.3.1.117). Catalysed by 2,3,4,5-tetrahydropyridine-2,6-dicarboxylate N-succinyltransferase: BC1001_2176.
(6) N-Succinyl-2-L-amino-6-oxoheptanedioate <=> N-Succinyl-LL-2,6-diaminoheptanedioate. N-Succinyl-LL-2,6-diaminoheptanedioate + 2-Oxoglutarate <=> N-Succinyl-2-L-amino-6-oxoheptanedioate + L-Glutamate (R04475, EC 2.6.1.17). Catalysed by acetylornithine/N-succinyldiaminopimelate aminotransferase: BC1001_2785; N-succinyldiaminopimelate aminotransferase: BC1001_2175.
(7) N-Succinyl-LL-2,6-diaminoheptanedioate <=> LL-2,6-Diaminoheptanedioate. N-Succinyl-LL-2,6-diaminoheptanedioate + H2O <=> Succinate + LL-2,6-Diaminoheptanedioate (R02734, EC 3.5.1.18). Catalysed by succinyl-diaminopimelate desuccinylase: BC1001_2178, dapE (BC1001_PA6399).
(8) LL-2,6-Diaminoheptanedioate <=> meso-2,6-Diaminoheptanedioate (R02735, EC 5.1.1.7). Catalysed by diaminopimelate epimerase: BC1001_0091.
(9) meso-2,6-Diaminoheptanedioate <=> L-Lysine. meso-2,6-Diaminoheptanedioate <=> L-Lysine + CO2 (R00451, EC 4.1.1.20). Catalysed by diaminopimelate decarboxylase: BC1001_3244.

Cobalamin biosynthesis, cobyrinate a,c-diamide => cobalamin (module M00122, complete in this genome):
(1) Cob(II)yrinate a,c diamide <=> Adenosyl cobyrinate a,c diamide. 2 ATP + 2 Cob(II)yrinate a,c diamide + [Reduced NADPH---hemoprotein reductase] <=> 2 Triphosphate + 2 Adenosyl cobyrinate a,c diamide + [Oxidized NADPH---hemoprotein reductase] (R12184, EC 2.5.1.17). Catalysed by cob(I)alamin adenosyltransferase: BC1001_0435; cob(I)alamin adenosyltransferase: BC1001_5803.
(2) Adenosyl cobyrinate a,c diamide <=> Adenosyl cobyrinate hexaamide. Adenosyl cobyrinate a,c diamide + 4 L-Glutamine + 4 ATP + 4 H2O <=> Adenosyl cobyrinate hexaamide + 4 L-Glutamate + 4 Orthophosphate + 4 ADP (R05225, EC 6.3.5.10). Catalysed by adenosylcobyric acid synthase: BC1001_0765.
(3) Adenosyl cobyrinate hexaamide <=> Adenosyl cobinamide. ATP + Adenosyl cobyrinate hexaamide + (R)-1-Aminopropan-2-ol <=> ADP + Orthophosphate + Adenosyl cobinamide (R07302, EC 6.3.1.10). Catalysed by cobalamin biosynthesis protein CobC: BC1001_0762; adenosylcobinamide-phosphate synthase: BC1001_0763, BC1001_2601.
(4) Adenosyl cobinamide <=> Adenosyl cobinamide phosphate. Adenosyl cobinamide + ATP <=> Adenosyl cobinamide phosphate + ADP (R05221, EC 2.7.1.156). Catalysed by adenosylcobinamide kinase / adenosylcobinamide-phosphate guanylyltransferase: BC1001_0764. Alternatively: Adenosyl cobinamide + GTP <=> Adenosyl cobinamide phosphate + GDP (R06558, EC 2.7.1.156). Catalysed by adenosylcobinamide kinase / adenosylcobinamide-phosphate guanylyltransferase: BC1001_0764.
Alternative to steps 3-4: Adenosyl cobyrinate hexaamide <=> Adenosyl cobinamide phosphate. Adenosyl cobyrinate hexaamide + D-1-Aminopropan-2-ol O-phosphate + ATP <=> Adenosyl cobinamide phosphate + ADP + Orthophosphate (R06529, EC 6.3.1.10). Catalysed by cobalamin biosynthesis protein CobC: BC1001_0762; adenosylcobinamide-phosphate synthase: BC1001_0763, BC1001_2601.
(5) Adenosyl cobinamide phosphate <=> Adenosine-GDP-cobinamide. Adenosyl cobinamide phosphate + GTP <=> Adenosine-GDP-cobinamide + Diphosphate (R05222, EC 2.7.7.62). Catalysed by adenosylcobinamide kinase / adenosylcobinamide-phosphate guanylyltransferase: BC1001_0764.
(6) New starting compound: Dimethylbenzimidazole <=> N1-(5-Phospho-alpha-D-ribosyl)-5,6-dimethylbenzimidazole. Nicotinate D-ribonucleotide + Dimethylbenzimidazole <=> Nicotinate + N1-(5-Phospho-alpha-D-ribosyl)-5,6-dimethylbenzimidazole + H+ (R04148, EC 2.4.2.21). Catalysed by nicotinate-nucleotide--dimethylbenzimidazole phosphoribosyltransferase: BC1001_0758.
(7) N1-(5-Phospho-alpha-D-ribosyl)-5,6-dimethylbenzimidazole <=> alpha-Ribazole. N1-(5-Phospho-alpha-D-ribosyl)-5,6-dimethylbenzimidazole + H2O <=> alpha-Ribazole + Orthophosphate (R04594, EC 3.1.3.73). Catalysed by alpha-ribazole phosphatase: BC1001_0760.
(8) Adenosine-GDP-cobinamide + alpha-Ribazole <=> Cobamide coenzyme. Cobamide coenzyme + GMP <=> Adenosine-GDP-cobinamide + alpha-Ribazole (R05223, EC 2.7.8.26). Catalysed by adenosylcobinamide-GDP ribazoletransferase: BC1001_0759.

Gluconeogenesis, oxaloacetate => fructose-6P (module M00003, complete in this genome):
(1) Oxaloacetate <=> Phosphoenolpyruvate. GTP + Oxaloacetate <=> GDP + Phosphoenolpyruvate + CO2 (R00431, EC 4.1.1.32). Catalysed by phosphoenolpyruvate carboxykinase (GTP): BC1001_0045. Alternatively: ITP + Oxaloacetate <=> IDP + Phosphoenolpyruvate + CO2 (R00726, EC 4.1.1.32). Catalysed by phosphoenolpyruvate carboxykinase (GTP): BC1001_0045.
(2) Phosphoenolpyruvate <=> 2-Phospho-D-glycerate. 2-Phospho-D-glycerate <=> Phosphoenolpyruvate + H2O (R00658, EC 4.2.1.11). Catalysed by enolase 1/2/3: BC1001_2273.
(3) 2-Phospho-D-glycerate <=> 3-Phospho-D-glycerate (R01518, EC 5.4.2.11). Catalysed by 2,3-bisphosphoglycerate-dependent phosphoglycerate mutase: BC1001_0257; 2,3-bisphosphoglycerate-dependent phosphoglycerate mutase: BC1001_2992.
(4) 3-Phospho-D-glycerate <=> 3-Phospho-D-glyceroyl phosphate. Reaction R01512 (BC1001_2925), as in step 2 of module M00165.
(5) 3-Phospho-D-glyceroyl phosphate <=> D-Glyceraldehyde 3-phosphate. Reaction R01061 (BC1001_3033), as in step 3 of module M00165.
(6) D-Glyceraldehyde 3-phosphate <=> Glycerone phosphate. Reaction R01015 (BC1001_1082), as in step 4 of module M00165.
(7) Glycerone phosphate + D-Glyceraldehyde 3-phosphate <=> D-Fructose 1,6-bisphosphate. Reaction R01068 (BC1001_3634, BC1001_2923, BC1001_3957), as in step 5 of module M00165.
(8) D-Fructose 1,6-bisphosphate <=> D-Fructose 6-phosphate. Reaction R00762 (BC1001_3960, BC1001_2699), as in step 6 of module M00165.

Ubiquinone biosynthesis, prokaryotes, chorismate (+ polyprenyl-PP) => ubiquinol (module M00117, complete in this genome):
(1) Chorismate <=> 4-Hydroxybenzoate. 4-Hydroxybenzoate + Pyruvate <=> Chorismate (R01302, EC 4.1.3.40). Catalysed by chorismate lyase: BC1001_0932.
(2) 4-Hydroxybenzoate + all-trans-Polyprenyl diphosphate <=> 4-Hydroxy-3-polyprenylbenzoate. all-trans-Polyprenyl diphosphate + 4-Hydroxybenzoate <=> 4-Hydroxy-3-polyprenylbenzoate + Diphosphate (R05000, EC 2.5.1.39). Catalysed by 4-hydroxybenzoate polyprenyltransferase: BC1001_0428.
(3) 4-Hydroxy-3-polyprenylbenzoate <=> 2-Polyprenylphenol. 2-Polyprenylphenol + CO2 <=> 4-Hydroxy-3-polyprenylbenzoate (R04985, EC 4.1.1.98). Catalysed by 4-hydroxy-3-polyprenylbenzoate decarboxylase: BC1001_2727; flavin prenyltransferase: BC1001_3164.
(4) 2-Polyprenylphenol <=> 2-Polyprenyl-6-hydroxyphenol. 2-Polyprenylphenol + NADPH + H+ + Oxygen <=> 2-Polyprenyl-6-hydroxyphenol + NADP+ + H2O (R08768, EC 1.14.13.240). Catalysed by 2-polyprenylphenol 6-hydroxylase: BC1001_3144.
(5) 2-Polyprenyl-6-hydroxyphenol <=> 2-Polyprenyl-6-methoxyphenol. 2-Polyprenyl-6-hydroxyphenol + S-Adenosyl-L-methionine <=> 2-Polyprenyl-6-methoxyphenol + S-Adenosyl-L-homocysteine (R08769, EC 2.1.1.222). Catalysed by 2-polyprenyl-6-hydroxyphenyl methylase / 3-demethylubiquinone-9 3-methyltransferase: BC1001_2641.
(6) 2-Polyprenyl-6-methoxyphenol <=> 2-Methoxy-6-all-trans-polyprenyl-1,4-benzoquinol. 2-Polyprenyl-6-methoxyphenol + Oxygen <=> 2-Methoxy-6-all-trans-polyprenyl-1,4-benzoquinol + H2O (R12658, EC 1.14.13.-). Catalysed by 2-octaprenyl-6-methoxyphenol hydroxylase: BC1001_2983.
(7) 2-Methoxy-6-all-trans-polyprenyl-1,4-benzoquinol <=> 5-Methoxy-2-methyl-3-(all-trans-polyprenyl)benzene-1,4-diol. S-Adenosyl-L-methionine + 2-Methoxy-6-all-trans-polyprenyl-1,4-benzoquinol <=> S-Adenosyl-L-homocysteine + 5-Methoxy-2-methyl-3-(all-trans-polyprenyl)benzene-1,4-diol (R09737, EC 2.1.1.201). Catalysed by demethylmenaquinone methyltransferase / 2-methoxy-6-polyprenyl-1,4-benzoquinol methylase: BC1001_0364.
(8) 5-Methoxy-2-methyl-3-(all-trans-polyprenyl)benzene-1,4-diol <=> 3-Demethylubiquinol. 5-Methoxy-2-methyl-3-(all-trans-polyprenyl)benzene-1,4-diol + Reduced acceptor + Oxygen <=> 3-Demethylubiquinol + Acceptor + H2O (R12067, EC 1.14.99.60). Catalysed by 3-demethoxyubiquinol 3-hydroxylase: BC1001_3119.
(9) 3-Demethylubiquinol <=> Ubiquinol. S-Adenosyl-L-methionine + 3-Demethylubiquinol <=> S-Adenosyl-L-homocysteine + Ubiquinol (R12657, EC 2.1.1.64). Catalysed by 2-polyprenyl-6-hydroxyphenyl methylase / 3-demethylubiquinone-9 3-methyltransferase: BC1001_2641.

Methylcitrate cycle (module M00982, complete in this genome):
(1) Oxaloacetate + Propanoyl-CoA <=> 2-Methylcitrate. 2-Methylcitrate + CoA <=> Propanoyl-CoA + Oxaloacetate + H2O (R00931, EC 2.3.3.5). Catalysed by 2-methylcitrate synthase: BC1001_4883, BC1001_5155.
(2) 2-Methylcitrate <=> 2-Methyl-trans-aconitate. 2-Methylcitrate <=> 2-Methyl-trans-aconitate + H2O (R11263, EC 4.2.1.117). Catalysed by 2-methylcitrate dehydratase (2-methyl-trans-aconitate forming): BC1001_5156.
(3) 2-Methyl-trans-aconitate <=> (Z)-But-2-ene-1,2,3-tricarboxylate (R11264, EC 5.3.3.-). Catalysed by 2-methylaconitate isomerase: BC1001_5157.
Alternative to steps 2-3: 2-Methylcitrate <=> (Z)-But-2-ene-1,2,3-tricarboxylate. 2-Methylcitrate <=> (Z)-But-2-ene-1,2,3-tricarboxylate + H2O (R04424, EC 4.2.1.79). Catalysed by 2-methylcitrate dehydratase: BC1001_4881.
(4) (Z)-But-2-ene-1,2,3-tricarboxylate <=> (2S,3R)-3-Hydroxybutane-1,2,3-tricarboxylate. (2S,3R)-3-Hydroxybutane-1,2,3-tricarboxylate <=> (Z)-But-2-ene-1,2,3-tricarboxylate + H2O (R04425, EC 4.2.1.99). Catalysed by aconitate hydratase A / 2-methylisocitrate dehydratase: BC1001_4880.
(5) (2S,3R)-3-Hydroxybutane-1,2,3-tricarboxylate <=> Succinate. (2S,3R)-3-Hydroxybutane-1,2,3-tricarboxylate <=> Pyruvate + Succinate (R00409, EC 4.1.3.30). Catalysed by isocitrate/methylisocitrate lyase: BC1001_2195.
(6) Succinate <=> Fumarate. Reaction R02164 (BC1001_4889, BC1001_4976, BC1001_4890, BC1001_4975, BC1001_4887, BC1001_4978, BC1001_4888, BC1001_4977), as in step 8 of module M00009.
(7) Fumarate <=> (S)-Malate. Reaction R01082 (BC1001_1155, BC1001_2583), as in step 9 of module M00009.
(8) (S)-Malate <=> Oxaloacetate. Reaction R00342 (BC1001_4885), as in step 10 of module M00009.

Deoxyribonucleotide biosynthesis, ADP/GDP/CDP/UDP => dATP/dGTP/dCTP/dUTP (module M00053, complete in this genome):
(1) ADP <=> dADP. dADP + Thioredoxin disulfide + H2O <=> Thioredoxin + ADP (R02017, EC 1.17.4.1). Catalysed by ribonucleoside-diphosphate reductase alpha chain: BC1001_3075, BC1001_5658; ribonucleoside-diphosphate reductase beta chain: BC1001_3074.
(2) dADP <=> dATP. ATP + dADP <=> ADP + dATP (R01137, EC 2.7.4.6). Catalysed by nucleoside-diphosphate kinase: BC1001_2257.
(3) New starting compound: GDP <=> dGDP. dGDP + Thioredoxin disulfide + H2O <=> GDP + Thioredoxin (R02019, EC 1.17.4.1). Catalysed by ribonucleoside-diphosphate reductase alpha chain: BC1001_3075, BC1001_5658; ribonucleoside-diphosphate reductase beta chain: BC1001_3074.
(4) dGDP <=> dGTP. ATP + dGDP <=> ADP + dGTP (R01857, EC 2.7.4.6). Catalysed by nucleoside-diphosphate kinase: BC1001_2257.
(5) New starting compound: CDP <=> dCDP. dCDP + Thioredoxin disulfide + H2O <=> Thioredoxin + CDP (R02024, EC 1.17.4.1). Catalysed by ribonucleoside-diphosphate reductase alpha chain: BC1001_3075, BC1001_5658; ribonucleoside-diphosphate reductase beta chain: BC1001_3074.
(6) dCDP <=> dCTP. ATP + dCDP <=> ADP + dCTP (R02326, EC 2.7.4.6). Catalysed by nucleoside-diphosphate kinase: BC1001_2257.
(7) New starting compound: UDP <=> dUDP. dUDP + Thioredoxin disulfide + H2O <=> Thioredoxin + UDP (R02018, EC 1.17.4.1). Catalysed by ribonucleoside-diphosphate reductase alpha chain: BC1001_3075, BC1001_5658; ribonucleoside-diphosphate reductase beta chain: BC1001_3074.
(8) dUDP <=> dUTP. ATP + dUDP <=> ADP + dUTP (R02331, EC 2.7.4.6). Catalysed by nucleoside-diphosphate kinase: BC1001_2257.

Benzoate degradation, benzoate => catechol / methylbenzoate => methylcatechol (module M00551, complete in this genome):
(1) Benzoate <=> (1R,6S)-1,6-Dihydroxycyclohexa-2,4-diene-1-carboxylate. Benzoate + NADH + H+ + Oxygen <=> (1R,6S)-1,6-Dihydroxycyclohexa-2,4-diene-1-carboxylate + NAD+ (R05621, EC 1.14.12.10). Catalysed by benzoate/toluate 1,2-dioxygenase subunit alpha: BC1001_1341; benzoate/toluate 1,2-dioxygenase subunit beta: BC1001_1342; benzoate/toluate 1,2-dioxygenase reductase component: BC1001_1343.
(2) (1R,6S)-1,6-Dihydroxycyclohexa-2,4-diene-1-carboxylate <=> Catechol. (1R,6S)-1,6-Dihydroxycyclohexa-2,4-diene-1-carboxylate + NAD+ <=> Catechol + NADH + CO2 + H+ (R00813, EC 1.3.1.25). Catalysed by dihydroxycyclohexadiene carboxylate dehydrogenase: BC1001_1344.
(3) New starting compound: Toluate <=> cis-1,2-Dihydroxy-4-methylcyclohexa-3,5-diene-1-carboxylate. Toluate + Oxygen + NADH + H+ <=> cis-1,2-Dihydroxy-4-methylcyclohexa-3,5-diene-1-carboxylate + NAD+ (R05290, EC 1.14.12.-). Catalysed by benzoate/toluate 1,2-dioxygenase subunit alpha: BC1001_1341; benzoate/toluate 1,2-dioxygenase subunit beta: BC1001_1342; benzoate/toluate 1,2-dioxygenase reductase component: BC1001_1343.
(4) cis-1,2-Dihydroxy-4-methylcyclohexa-3,5-diene-1-carboxylate <=> 4-Methylcatechol. cis-1,2-Dihydroxy-4-methylcyclohexa-3,5-diene-1-carboxylate + NAD+ <=> 4-Methylcatechol + CO2 + NADH + H+ (R05292, EC 1.3.1.67). Catalysed by dihydroxycyclohexadiene carboxylate dehydrogenase: BC1001_1344.
(5) New starting compound: o-Toluate <=> 1,2-Dihydroxy-6-methylcyclohexa-3,5-dienecarboxylate. o-Toluate + Oxygen + NADH + H+ <=> 1,2-Dihydroxy-6-methylcyclohexa-3,5-dienecarboxylate + NAD+ (R05428, EC 1.14.12.-). Catalysed by benzoate/toluate 1,2-dioxygenase subunit alpha: BC1001_1341; benzoate/toluate 1,2-dioxygenase subunit beta: BC1001_1342; benzoate/toluate 1,2-dioxygenase reductase component: BC1001_1343.
(6) 1,2-Dihydroxy-6-methylcyclohexa-3,5-dienecarboxylate <=> 2,3-Dihydroxytoluene. 1,2-Dihydroxy-6-methylcyclohexa-3,5-dienecarboxylate + NAD+ <=> 2,3-Dihydroxytoluene + NADH + CO2 + H+ (R05314, EC 1.3.1.68). Catalysed by dihydroxycyclohexadiene carboxylate dehydrogenase: BC1001_1344.
(7) New starting compound: m-Methylbenzoate <=> 1,6-Dihydroxy-5-methylcyclohexa-2,4-dienecarboxylate. m-Methylbenzoate + NADH + Oxygen + H+ <=> 1,6-Dihydroxy-5-methylcyclohexa-2,4-dienecarboxylate + NAD+ (R05665, EC 1.14.12.-). Catalysed by benzoate/toluate 1,2-dioxygenase subunit alpha: BC1001_1341; benzoate/toluate 1,2-dioxygenase subunit beta: BC1001_1342; benzoate/toluate 1,2-dioxygenase reductase component: BC1001_1343.
(8) 1,6-Dihydroxy-5-methylcyclohexa-2,4-dienecarboxylate <=> 2,3-Dihydroxytoluene. 1,6-Dihydroxy-5-methylcyclohexa-2,4-dienecarboxylate + NAD+ <=> 2,3-Dihydroxytoluene + CO2 + NADH + H+ (R05309, EC 1.3.1.-). Catalysed by dihydroxycyclohexadiene carboxylate dehydrogenase: BC1001_1344.

PreQ1 biosynthesis, GTP => 7-Aminomethyl-7-deazaguanine (module M00988, complete in this genome):
(1) GTP <=> Formamidopyrimidine nucleoside triphosphate. Reaction R00428 (BC1001_4297, BC1001_4955), as in step 1 of module M00126.
(2) Formamidopyrimidine nucleoside triphosphate <=> 2,5-Diaminopyrimidine nucleoside triphosphate. Reaction R05046 (BC1001_4297, BC1001_4955), as in step 2 of module M00126.
(3) 2,5-Diaminopyrimidine nucleoside triphosphate <=> 2,5-Diamino-6-(5'-triphosphoryl-3',4'-trihydroxy-2'-oxopentyl)-amino-4-oxopyrimidine. Reaction R05048 (BC1001_4297, BC1001_4955), as in step 3 of module M00126.
(4) 2,5-Diamino-6-(5'-triphosphoryl-3',4'-trihydroxy-2'-oxopentyl)-amino-4-oxopyrimidine <=> 7,8-Dihydroneopterin 3'-triphosphate. Reaction R04639 (BC1001_4297, BC1001_4955), as in step 4 of module M00126.
(5) 7,8-Dihydroneopterin 3'-triphosphate <=> 6-Carboxy-5,6,7,8-tetrahydropterin. 7,8-Dihydroneopterin 3'-triphosphate + H2O <=> 6-Carboxy-5,6,7,8-tetrahydropterin + Acetaldehyde + Triphosphate (R09959, EC 4.1.2.50). Catalysed by 6-pyruvoyltetrahydropterin/6-carboxytetrahydropterin synthase: BC1001_0060.
(6) 6-Carboxy-5,6,7,8-tetrahydropterin <=> 7-Carboxy-7-carbaguanine. 6-Carboxy-5,6,7,8-tetrahydropterin <=> 7-Carboxy-7-carbaguanine + Ammonia (R10002, EC 4.3.99.3). Catalysed by 7-carboxy-7-deazaguanine synthase: BC1001_0059.
(7) 7-Carboxy-7-carbaguanine <=> 7-Cyano-7-carbaguanine. 2 ATP + Ammonia + 7-Carboxy-7-carbaguanine <=> 2 AMP + 2 Diphosphate + 7-Cyano-7-carbaguanine (R09978, EC 6.3.4.20). Catalysed by 7-cyano-7-deazaguanine synthase: BC1001_0058.
(8) 7-Cyano-7-carbaguanine <=> 7-Aminomethyl-7-carbaguanine. 7-Aminomethyl-7-carbaguanine + 2 NADP+ <=> 7-Cyano-7-carbaguanine + 2 NADPH + 2 H+ (R07605, EC 1.7.1.13). Catalysed by 7-cyano-7-deazaguanine reductase: BC1001_0352.

Shikimate pathway, phosphoenolpyruvate + erythrose-4P => chorismate (module M00022, complete in this genome):
(1) Phosphoenolpyruvate + D-Erythrose 4-phosphate <=> 2-Dehydro-3-deoxy-D-arabino-heptonate 7-phosphate. Phosphoenolpyruvate + D-Erythrose 4-phosphate + H2O <=> 2-Dehydro-3-deoxy-D-arabino-heptonate 7-phosphate + Orthophosphate (R01826, EC 2.5.1.54). Catalysed by 3-deoxy-7-phosphoheptulonate synthase: BC1001_0439, BC1001_4047.
(2) 2-Dehydro-3-deoxy-D-arabino-heptonate 7-phosphate <=> 3-Dehydroquinate. 2-Dehydro-3-deoxy-D-arabino-heptonate 7-phosphate <=> 3-Dehydroquinate + Orthophosphate (R03083, EC 4.2.3.4). Catalysed by 3-dehydroquinate synthase: BC1001_3235.
